Flavonoid, isoflavonoid, and polyphenol metabolism in Salmonella enterica subsp enterica serovar Agona str 04 O 05
Subsystem of AGORA2 Salmonella enterica subsp enterica serovar Agona str 04 O 05, a genome-scale metabolic model of Salmonella enterica subsp enterica serovar Agona str 04 O 05, version 2.01. It holds 22 reactions and 21 genes.

1. S-Adenosyl-L-methionine:zymosterol C-methyltransferase
   S-Adenosyl-L-methionine + zymosterol <=> S-Adenosyl-L-homocysteine + Fecosterol + H+  (cytosol)
   Genes: WP_000816247.1 or SA04_RS07985

2. S-Adenosyl-L-methionine:bergaptol O-methyltransferase
   S-Adenosyl-L-methionine + Bergaptol <=> S-Adenosyl-L-homocysteine + Bergapten + H+  (cytosol)
   Genes: WP_006493488.1

3. S-Adenosyl-L-methionine: Cycloartenol Methyltransferase
   S-Adenosyl-L-methionine + Cycloartenol <=> 24-Methylenecycloartanol + S-Adenosyl-L-homocysteine + H+  (cytosol)
   Genes: SA04_RS07985 or WP_000816247.1

4. S-Adenosyl-L-methionine:cytochrome-c-L-lysine N6-methyltransferase
   Protein N6,N6-dimethyl-L-lysine + S-Adenosyl-L-methionine <=> Protein N6,N6,N6-trimethyl-L-lysine + S-Adenosyl-L-homocysteine  (cytosol)
   Genes: SA04_RS12755

5. S-Adenosyl-L-methionine:calmodulin-L-lysine N6-methyltransferase
   S-Adenosyl-L-methionine + Calmodulin L-lysine <=> S-Adenosyl-L-homocysteine + Calmodulin N6-methyl-L-lysine + H+  (cytosol)
   Genes: SA04_RS12755

6. S-adenosyl-L-methionine:16-methoxy-2,3-dihydro-3-hydroxytabersonine N-methyltransferase
   16-Methoxy-2,3-dihydro-3-hydroxytabersonine + S-Adenosyl-L-methionine <=> S-Adenosyl-L-homocysteine + Deacetoxyvindoline + H+  (cytosol)
   Genes: WP_000805486.1 or SA04_RS25820

7. S-Adenosyl-L-methionine:5,7,4-trihydroxyflavone 4-O-methyltransferase
   S-Adenosyl-L-methionine + Apigenin <=> Acacetin + S-Adenosyl-L-homocysteine + H+  (cytosol)
   Genes: WP_000098879.1 or SA04_RS09505

8. hydroxycinnamoyl-CoA:anthocyanidin 3,5-diglucoside 5-O-glucoside-6-O-hydroxycinnamoyltransferase
   Caffeoyl-CoA + Pelargonidin 3,5-di-beta-D-glucoside <=> CoA + H+ + Pelargonidin 3-glucoside 5-caffeoylglucoside  (cytosol)
   Genes: SA04_RS23845

9. hydroxycinnamoyl-CoA:anthocyanidin 3,5-diglucoside 5-O-glucoside-6-O-hydroxycinnamoyltransferase
   Caffeoyl-CoA + Delphinidin 3,5-diglucoside <=> CoA + Delphinidin 3-glucoside 5-caffoyl-glucoside + H+  (cytosol)
   Genes: SA04_RS23845

10. hydroxycinnamoyl-CoA:anthocyanidin 3,5-diglucoside 5-O-glucoside-6-O-hydroxycinnamoyltransferase
   4-coumaroyl-CoA(4-) + Pelargonidin 3,5-di-beta-D-glucoside <=> Pelargonidin 3-O-beta-D-glucoside 5-O-(6-coumaroyl-beta-D-glucoside) + CoA  (cytosol)
   Genes: SA04_RS23845

11. hydroxycinnamoyl-CoA:anthocyanidin 3,5-diglucoside 5-O-glucoside-6-O-hydroxycinnamoyltransferase
   4-coumaroyl-CoA(4-) + Delphinidin 3,5-diglucoside <=> Delphinidin 3-O-beta-D-glucoside 5-O-(6-coumaroyl-beta-D-glucoside) + CoA  (cytosol)
   Genes: SA04_RS23845

12. hydroxycinnamoyl-CoA:anthocyanidin 3,5-diglucoside 5-O-glucoside-6-O-hydroxycinnamoyltransferase
   Caffeoyl-CoA + Cyanin <=> Cyanidin 3-glucoside 5-caffeoylglucoside + CoA + H+  (cytosol)
   Genes: SA04_RS23845

13. hydroxycinnamoyl-CoA:anthocyanidin 3,5-diglucoside 5-O-glucoside-6-O-hydroxycinnamoyltransferase
   4-coumaroyl-CoA(4-) + Cyanin <=> Cyanidin 3-O-beta-D-glucoside 5-O-(6-coumaroyl-beta-D-glucoside) + CoA  (cytosol)
   Genes: SA04_RS23845

14. Kievitone-hydrate hydro-lyase
   Kievitone hydrate <=> H2O + Kievitone  (cytosol)
   Genes: SA04_RS16345

15. 4-Methylumbelliferyl-acetate acylhydrolase
   4-Methylumbelliferyl acetate + H2O <=> Acetate + H+ + Hymecromone  (cytosol)
   Genes: SA04_RS16100 or WP_000801780.1

16. Malonyl-CoA:anthranilate N-malonyltransferase
   anthranilate + Malonyl-CoA <=> CoA + N-Malonylanthranilate  (cytosol)
   Genes: WP_001186676.1 or SA04_RS26540

17. (R)-mandelate:NAD+ 2-oxidoreductase
   NAD+ + (R)-Mandelate <=> Benzoylformate + H+ + NADH  (cytosol)
   Genes: WP_000799940.1 or WP_001289141.1 or SA04_RS11145

18. quercetin:oxygen 2,3-oxidoreductase (decyclizing)
   O2 + Quercetin <=> 2-Protocatechoylphloroglucinolcarboxylate + carbon monoxide  (cytosol)
   Genes: WP_000639780.1 or WP_000809966.1

19. (R)-(+)-Citronellal:NAD+ Oxidoreductase
   H2O + NAD+ + (R)-(+)-Citronellal <=> Citronellate + 2 H+ + NADH  (cytosol)
   Genes: SA04_RS11145 or WP_001289141.1 or WP_000799940.1

20. (S)-(-)-Citronellal:NAD+ Oxidoreductase
   H2O + NAD+ + (S)-3,7-Dimethyloct-6-enal <=> Citronellate + 2 H+ + NADH  (cytosol)
   Genes: WP_001289141.1 or WP_000799940.1 or SA04_RS11145

21. violaxanthin-neoxanthin isomerase (epoxide-opening)
   Violaxanthin <=> Neoxanthin  (cytosol)
   Genes: SA04_RS22785 or SA04_RS25690

22. violaxanthin-neoxanthin isomerase (epoxide-opening)
   9-cis-Neoxanthin <=> 9-cis-Violaxanthin  (cytosol)
   Genes: SA04_RS25690 or SA04_RS22785